One subsystem of tarmod4 (hongzhonglu/AlphaGEM), a genome-scale metabolic model of Saccharomyces cerevisiae S288C: 34 reactions.

1. ergosterol transport
   ergosterol [cytosol] ⇌ ergosterol [lp]

2. H+ diffusion
   H+ [cytosol] ⇌ H+ [lp]

3. coenzyme A: cytoplasm to LP
   coenzyme A [cytosol] ⇌ coenzyme A [lp]
   Evidence: PMID 22672422
   Note: MetaNetX ID curated (PR #220)

4. hexadecanoate (n-C16:0) transport, cytoplasm-lipid particle
   palmitate [cytosol] ⇌ palmitate [lp]

5. hexadecenoate (n-C16:1) transport, cytoplasm-lipid particle
   palmitoleate [cytosol] ⇌ palmitoleate [lp]

6. octadecanoate (n-C18:0) transport, cytoplasm-lipid particle
   stearate [cytosol] ⇌ stearate [lp]

7. octadecenoate (n-C18:1) transport, cytoplasm-lipid particle
   oleate [cytosol] ⇌ oleate [lp]

8. lauroyl-CoA transport, cytoplasm-lipid particle
   lauroyl-CoA [cytosol] ⇌ lauroyl-CoA [lp]

9. myristoyl-CoA transport, cytoplasm-lipid particle
   myristoyl-CoA [cytosol] ⇌ myristoyl-CoA [lp]

10. palmitoyl-CoA transport, cytoplasm-lipid particle
   palmitoyl-CoA [cytosol] ⇌ palmitoyl-CoA [lp]

11. palmitoleoyl-CoA transport, cytoplasm-lipid particle
   palmitoleoyl-CoA(4-) [cytosol] ⇌ palmitoleoyl-CoA(4-) [lp]

12. stearoyl-CoA transport, cytoplasm-lipid particle
   stearoyl-CoA [cytosol] ⇌ stearoyl-CoA [lp]

13. oleoyl-CoA transport, cytoplasm-lipid particle
   oleoyl-CoA [cytosol] ⇌ oleoyl-CoA [lp]

14. glycerol 3-phosphate transport, cytoplasm-lipid particle
   glycerol 3-phosphate [cytosol] ⇌ glycerol 3-phosphate [lp]

15. dihydroxyacetone phosphate transport, cytoplasm-lipid particle
   dihydroxyacetone phosphate [cytosol] ⇌ dihydroxyacetone phosphate [lp]

16. NADPH transport, cytoplasm-lipid particle
   NADPH [cytosol] ⇌ NADPH [lp]

17. NADP(+) transport, cytoplasm-lipid particle
   NADP(+) [cytosol] ⇌ NADP(+) [lp]

18. ATP transport, cytoplasm-lipid particle
   ATP [cytosol] ⇌ ATP [lp]

19. AMP transport, cytoplasm-lipid particle
   AMP [cytosol] ⇌ AMP [lp]

20. diphosphate transport, cytoplasm-lipid particle
   diphosphate [cytosol] ⇌ diphosphate [lp]

21. diglyceride (1-16:0, 2-16:1) transport, cytoplasm-lipid particle
   diglyceride (1-16:0, 2-16:1) [cytosol] ⇌ diglyceride (1-16:0, 2-16:1) [lp]

22. diglyceride (1-16:1, 2-16:1) transport, cytoplasm-lipid particle
   diglyceride (1-16:1, 2-16:1) [cytosol] ⇌ diglyceride (1-16:1, 2-16:1) [lp]

23. diglyceride (1-18:0, 2-16:1) transport, cytoplasm-lipid particle
   diglyceride (1-18:0, 2-16:1) [cytosol] ⇌ diglyceride (1-18:0, 2-16:1) [lp]

24. diglyceride (1-18:1, 2-16:1) transport, cytoplasm-lipid particle
   diglyceride (1-18:1, 2-16:1) [cytosol] ⇌ diglyceride (1-18:1, 2-16:1) [lp]

25. diglyceride (1-16:0, 2-18:1) transport, cytoplasm-lipid particle
   diglyceride (1-16:0, 2-18:1) [cytosol] ⇌ diglyceride (1-16:0, 2-18:1) [lp]

26. diglyceride (1-16:1, 2-18:1) transport, cytoplasm-lipid particle
   diglyceride (1-16:1, 2-18:1) [cytosol] ⇌ diglyceride (1-16:1, 2-18:1) [lp]

27. diglyceride (1-18:0, 2-18:1) transport, cytoplasm-lipid particle
   diglyceride (1-18:0, 2-18:1) [cytosol] ⇌ diglyceride (1-18:0, 2-18:1) [lp]

28. diglyceride (1-18:1, 2-18:1) transport, cytoplasm-lipid particle
   diglyceride (1-18:1, 2-18:1) [cytosol] ⇌ diglyceride (1-18:1, 2-18:1) [lp]

29. H2O transport, cytoplasm-lipid particle
   H2O [cytosol] ⇌ H2O [lp]

30. glycerol transport, lipid particle-cytoplasm
   glycerol [lp] ⇌ glycerol [cytosol]

31. docosanoyl-CoA transport, lipid particle-cytoplasm
   docosanoyl-CoA [lp] ⇌ docosanoyl-CoA [cytosol]

32. tetracosanoyl-CoA transport, lipid particle-cytoplasm
   tetracosanoyl-CoA [lp] ⇌ tetracosanoyl-CoA [cytosol]

33. hexacosanoyl-CoA transport, lipid particle-cytoplasm
   hexacosanoyl-CoA [lp] ⇌ hexacosanoyl-CoA [cytosol]

34. farnesyl diphosphate transport
   farnesyl diphosphate [cytosol] ⇌ farnesyl diphosphate [lp]
   Note: added after Gapfilling (PR #185); seed:rxn13290; unknown transporter

Subsystem: Transport [c, lp]